Organism: Mus musculus
Category: Metabolic

Summary:
A triglyceride (TG, triacylglycerol, TAG, or triacylglyceride) is an ester derived from glycerol and three fatty acids. Triglycerides are the main constituents of body fat in humans and other animals, as well as vegetable fat. They are also present in the blood to enable the bidirectional transference of adipose fat and blood glucose from the liver, and are a major component of human skin oils (Wikipedia). De novo biosynthesis of triglycerides is also known as the phosphatidic acid pathway, and it is mainly associated with the liver and adipose tissue. All membrane-localized enzymes are coloured dark green in the image. First, dihydroxyacetone phosphate (or glycerone phosphate) from glycolysis is used by the cytosolic enzyme glycerol-3-phosphate dehydrogenase [NAD(+)] to synthesize sn-glycerol 3-phosphate. Second, the mitochondrial outer membrane enzyme glycerol-3-phosphate acyltransferase esterifies an acyl-group to the sn-1 position of sn-glycerol 3-phosphate to form 1-acyl-sn-glycerol 3-phosphate (lysophosphatidic acid or LPA). The next three steps are localized to the endoplasmic reticulum membrane. The enzyme 1-acyl-sn-glycerol-3-phosphate acyltransferase converts LPA into phosphatidic acid (1,2-diacyl-sn-glycerol 3-phosphate) by esterifying an acyl-group to the sn-2 position of the glycerol backbone. Next, magnesium-dependent phosphatidate phosphatase catalyzes the conversion of phosphatidic acid into diacylglycerol. Last, the enzyme diacylglycerol O-acyltransferase synthesizes triacylglycerol from diacylglycerol and a fatty acyl-CoA.

Proteins:
Diacylglycerol O-acyltransferase 1 (Dgat1, Q9Z2A7); Glycerol-3-phosphate acyltransferase 1, mitochondrial (Gpam, Q61586); Phosphatidate phosphatase LPIN1 (Lpin1, Q91ZP3); 1-acyl-sn-glycerol-3-phosphate acyltransferase beta (Agpat2, Q8K3K7); Glycerol-3-phosphate dehydrogenase [NAD(+)], cytoplasmic (Gpd1, P13707)

Metabolites:
Coenzyme A; DG(16:0/18:1(11Z)/0:0); Dihydroxyacetone phosphate; Eicosanoyl-CoA; Glycerol 3-phosphate; Hydrogen Ion; LPA(16:0/0:0); NAD; NADH; PA(16:0/18:1(11Z)); Palmityl-CoA; Phosphate; TG(16:0/18:1(11Z)/20:0); Water; cis-Vaccenoyl-CoA

Reactions:
1. NADH + Dihydroxyacetone phosphate + Hydrogen Ion => NAD + Glycerol 3-phosphate; enzyme: Glycerol-3-phosphate dehydrogenase [NAD(+)], cytoplasmic (Gpd1)
2. Palmityl-CoA + Glycerol 3-phosphate => Coenzyme A + LPA(16:0/0:0); enzyme: Glycerol-3-phosphate acyltransferase 1, mitochondrial (Gpam)
3. Transport: LPA(16:0/0:0) [Mitochondrial Outer Membrane] => LPA(16:0/0:0) [Endoplasmic Reticulum Membrane]
4. LPA(16:0/0:0) + cis-Vaccenoyl-CoA => Coenzyme A + PA(16:0/18:1(11Z)); enzyme: 1-acyl-sn-glycerol-3-phosphate acyltransferase beta (Agpat2)
5. Water + PA(16:0/18:1(11Z)) => DG(16:0/18:1(11Z)/0:0) + Phosphate; enzyme: Phosphatidate phosphatase LPIN1 (Lpin1)
6. Eicosanoyl-CoA + DG(16:0/18:1(11Z)/0:0) => Coenzyme A + TG(16:0/18:1(11Z)/20:0); enzyme: Diacylglycerol O-acyltransferase 1 (Dgat1)

Linked pathways:
Glycolysis via Dihydroxyacetone phosphate

Pathway: De Novo Triacylglycerol Biosynthesis TG(16:0/18:1(11Z)/20:0) (SMP0065203, PW066213)